Peptidoglycan biosynthesis - Leptospira biflexa serovar Patoc Patoc 1 (Ames)
KEGG pathway lbf00550
Organism: Leptospira biflexa serovar Patoc Patoc 1 (Ames) (Prokaryotes > Bacteria > Spirochaetota > Leptospira)
The steps and any description are KEGG's general ones. This genome's genes are matched to them by orthology.
Class: Metabolism > Glycan biosynthesis and metabolism

Peptidoglycan is a macromolecule made of long aminosugar strands cross-linked by short peptides. It forms the cell wall in bacteria surrounding the cytoplasmic membrane. The glycan strands are typically comprised of repeating N-acetylglucosamine (GlcNAc) and N-acetylmuramic acid (MurNAc) disaccharides. Each MurNAc is linked to a peptide of three to five amino acid residues. Disaccharide subunits are first assembled on the cytoplasmic side of the bacterial membrane on a polyisoprenoid anchor (lipid I and II). Polymerization of disaccharide subunits by transglycosylases and cross-linking of glycan strands by transpeptidases occur on the other side of the membrane. Bacterial cell wall biosynthesis inhibitors form a major class of antibiotics.

Reactions:
UDP-N-acetyl-alpha-D-glucosamine => UDP-N-acetyl-3-(1-carboxyvinyl)-D-glucosamine. Phosphoenolpyruvate + UDP-N-acetyl-alpha-D-glucosamine <=> UDP-N-acetyl-3-(1-carboxyvinyl)-D-glucosamine + Orthophosphate (R00660, EC 2.5.1.7). Catalysed by UDP-N-acetylglucosamine 1-carboxyvinyltransferase: murA (LBF_0925).
UDP-N-acetyl-3-(1-carboxyvinyl)-D-glucosamine => UDP-N-acetylmuramate. UDP-N-acetylmuramate + NAD+ <=> UDP-N-acetyl-3-(1-carboxyvinyl)-D-glucosamine + NADH + H+ (R03191, EC 1.3.1.98). Catalysed by UDP-N-acetylmuramate dehydrogenase: murB (LBF_3253).
UDP-N-acetylmuramate => UDP-N-acetylmuramoyl-L-alanine. ATP + UDP-N-acetylmuramate + L-Alanine <=> ADP + Orthophosphate + UDP-N-acetylmuramoyl-L-alanine (R03193, EC 6.3.2.8). Catalysed by UDP-N-acetylmuramate--alanine ligase: murC-1 (LBF_1703).
UDP-N-acetylmuramoyl-L-alanine => UDP-N-acetylmuramoyl-L-alanyl-D-glutamate. ATP + UDP-N-acetylmuramoyl-L-alanine + D-Glutamate <=> ADP + Orthophosphate + UDP-N-acetylmuramoyl-L-alanyl-D-glutamate (R02783, EC 6.3.2.9). Catalysed by UDP-N-acetylmuramoylalanine--D-glutamate ligase: murD (LBF_1153).
UDP-N-acetylmuramoyl-L-alanyl-gamma-D-glutamyl-L-lysine + D-Alanyl-D-alanine => UDPMurNAc(oyl-L-Ala-D-gamma-Glu-L-Lys-D-Ala-D-Ala). ATP + UDP-N-acetylmuramoyl-L-alanyl-gamma-D-glutamyl-L-lysine + D-Alanyl-D-alanine <=> ADP + Orthophosphate + UDPMurNAc(oyl-L-Ala-D-gamma-Glu-L-Lys-D-Ala-D-Ala) (R04573, EC 6.3.2.10). Catalysed by UDP-N-acetylmuramoyl-tripeptide--D-alanyl-D-alanine ligase: murF (LBF_1700).
UDPMurNAc(oyl-L-Ala-D-gamma-Glu-L-Lys-D-Ala-D-Ala) + di-trans,poly-cis-Undecaprenyl phosphate => MurAc(oyl-L-Ala-D-gamma-Glu-L-Lys-D-Ala-D-Ala)-diphospho-undecaprenol. UDPMurNAc(oyl-L-Ala-D-gamma-Glu-L-Lys-D-Ala-D-Ala) + di-trans,poly-cis-Undecaprenyl phosphate <=> UMP + MurAc(oyl-L-Ala-D-gamma-Glu-L-Lys-D-Ala-D-Ala)-diphospho-undecaprenol (R05629, EC 2.7.8.13). Catalysed by phospho-N-acetylmuramoyl-pentapeptide-transferase: mraY (LBF_1706).
MurAc(oyl-L-Ala-D-gamma-Glu-L-Lys-D-Ala-D-Ala)-diphospho-undecaprenol => Undecaprenyl-diphospho-N-acetylmuramoyl-(N-acetylglucosamine)-L-alanyl-gamma-D-glutamyl-L-lysyl-D-alanyl-D-alanine. MurAc(oyl-L-Ala-D-gamma-Glu-L-Lys-D-Ala-D-Ala)-diphospho-undecaprenol + UDP-N-acetyl-alpha-D-glucosamine <=> Undecaprenyl-diphospho-N-acetylmuramoyl-(N-acetylglucosamine)-L-alanyl-gamma-D-glutamyl-L-lysyl-D-alanyl-D-alanine + UDP (R05662, EC 2.4.1.227). Catalysed by UDP-N-acetylglucosamine--N-acetylmuramyl-(pentapeptide) pyrophosphoryl-undecaprenol N-acetylglucosamine transferase: murG (LBF_1704).
UDP-N-acetylmuramoyl-L-alanyl-D-glutamate => UDP-N-acetylmuramoyl-L-alanyl-gamma-D-glutamyl-meso-2,6-diaminopimelate. ATP + UDP-N-acetylmuramoyl-L-alanyl-D-glutamate + meso-2,6-Diaminoheptanedioate <=> ADP + Orthophosphate + UDP-N-acetylmuramoyl-L-alanyl-gamma-D-glutamyl-meso-2,6-diaminopimelate (R02788, EC 6.3.2.13). Catalysed by UDP-N-acetylmuramoyl-L-alanyl-D-glutamate--2,6-diaminopimelate ligase: murE (LBF_1707).
UDP-N-acetylmuramoyl-L-alanyl-gamma-D-glutamyl-meso-2,6-diaminopimelate + D-Alanyl-D-alanine => UDP-N-acetylmuramoyl-L-alanyl-D-glutamyl-6-carboxy-L-lysyl-D-alanyl-D-alanine. ATP + UDP-N-acetylmuramoyl-L-alanyl-gamma-D-glutamyl-meso-2,6-diaminopimelate + D-Alanyl-D-alanine <=> ADP + Orthophosphate + UDP-N-acetylmuramoyl-L-alanyl-D-glutamyl-6-carboxy-L-lysyl-D-alanyl-D-alanine (R04617, EC 6.3.2.10). Catalysed by UDP-N-acetylmuramoyl-tripeptide--D-alanyl-D-alanine ligase: murF.
UDP-N-acetylmuramoyl-L-alanyl-D-glutamyl-6-carboxy-L-lysyl-D-alanyl-D-alanine + di-trans,poly-cis-Undecaprenyl phosphate => Undecaprenyl-diphospho-N-acetylmuramoyl-L-alanyl-D-glutamyl-meso-2,6-diaminopimeloyl-D-alanyl-D-alanine. UDP-N-acetylmuramoyl-L-alanyl-D-glutamyl-6-carboxy-L-lysyl-D-alanyl-D-alanine + di-trans,poly-cis-Undecaprenyl phosphate <=> UMP + Undecaprenyl-diphospho-N-acetylmuramoyl-L-alanyl-D-glutamyl-meso-2,6-diaminopimeloyl-D-alanyl-D-alanine (R05630, EC 2.7.8.13). Catalysed by phospho-N-acetylmuramoyl-pentapeptide-transferase: mraY.
Undecaprenyl-diphospho-N-acetylmuramoyl-L-alanyl-D-glutamyl-meso-2,6-diaminopimeloyl-D-alanyl-D-alanine => Undecaprenyl-diphospho-N-acetylmuramoyl-(N-acetylglucosamine)-L-alanyl-D-glutamyl-meso-2,6-diaminopimeloyl-D-alanyl-D-alanine. Undecaprenyl-diphospho-N-acetylmuramoyl-L-alanyl-D-glutamyl-meso-2,6-diaminopimeloyl-D-alanyl-D-alanine + UDP-N-acetyl-alpha-D-glucosamine <=> Undecaprenyl-diphospho-N-acetylmuramoyl-(N-acetylglucosamine)-L-alanyl-D-glutamyl-meso-2,6-diaminopimeloyl-D-alanyl-D-alanine + UDP (R05032, EC 2.4.1.227). Catalysed by UDP-N-acetylglucosamine--N-acetylmuramyl-(pentapeptide) pyrophosphoryl-undecaprenol N-acetylglucosamine transferase: murG.
UDP-N-acetyl-3-(1-carboxyvinyl)-D-glucosamine => UDP-N-acetylmuramate. UDP-N-acetylmuramate + NADP+ <=> UDP-N-acetyl-3-(1-carboxyvinyl)-D-glucosamine + NADPH + H+ (R03192, EC 1.3.1.98). Catalysed by UDP-N-acetylmuramate dehydrogenase: murB.
D-Alanine <=> D-Alanyl-D-alanine. ATP + 2 D-Alanine <=> ADP + Orthophosphate + D-Alanyl-D-alanine (R01150, EC 6.3.2.4). Catalysed by D-alanine-D-alanine ligase: LBF_1743, ddlA (LBF_1808).
trans,trans-Farnesyl diphosphate => di-trans,poly-cis-Undecaprenyl diphosphate. trans,trans-Farnesyl diphosphate + 8 Isopentenyl diphosphate <=> di-trans,poly-cis-Undecaprenyl diphosphate + 8 Diphosphate (R06447, EC 2.5.1.31). Catalysed by undecaprenyl diphosphate synthase: uppS (LBF_2533).
di-trans,poly-cis-Undecaprenyl diphosphate => di-trans,poly-cis-Undecaprenyl phosphate. di-trans,poly-cis-Undecaprenyl diphosphate + H2O <=> di-trans,poly-cis-Undecaprenyl phosphate + Orthophosphate (R05627, EC 3.6.1.27). Catalysed by undecaprenyl-diphosphatase: bacA (LBF_1768).

Other genes on the map:
mrcA (LBF_0612): Membrane carboxypeptidase/penicillin-binding protein [K05366; EC 2.4.99.28, 3.4.16.4]
LBF_0978: Membrane carboxypeptidase/penicillin-binding protein 1 [K05366; EC 2.4.99.28, 3.4.16.4]
LBF_1378: Membrane carboxypeptidase/Penicillin-binding protein [K05366; EC 2.4.99.28, 3.4.16.4]
LBF_0515: Membrane carboxypeptidase/penicillin-binding protein [K05367; EC 2.4.99.28]
LBF_2900: Membrane carboxypeptidase/penicillin-binding protein [K05367; EC 2.4.99.28]
ftsW (LBF_1705): Bacterial cell division membrane protein [K03588; EC 2.4.99.28]
rodA (LBF_2967): Rod shape-determining protein [K05837; EC 2.4.99.28]
LBF_2966: Cell division protein FtsI/penicillin-binding protein [K05515; EC 3.4.16.4]
